Riboflavin metabolism - Mycobacterium tuberculosis variant bovis BCG Pasteur 1173P2
KEGG pathway mbb00740
Organism: Mycobacterium tuberculosis variant bovis BCG Pasteur 1173P2 (Prokaryotes > Bacteria > Actinomycetota > Mycobacterium)
Projected from a reference pathway through KEGG orthologs, so not all of it need apply to this organism.
Class: Metabolism > Metabolism of cofactors and vitamins

[Riboflavin biosynthesis, plants and bacteria, GTP => riboflavin/FMN/FAD (module M00125, partly present)]
1. GTP => 2,5-Diamino-6-(5-phospho-D-ribosylamino)pyrimidin-4(3H)-one. GTP + 4 H2O <=> Formate + 2,5-Diamino-6-(5-phospho-D-ribosylamino)pyrimidin-4(3H)-one + 2 Orthophosphate (R00425, EC 3.5.4.25). Catalysed by 3,4-dihydroxy 2-butanone 4-phosphate synthase / GTP cyclohydrolase II: ribA2 (BCG_1476), ribA1 (BCG_1979).
2. 2,5-Diamino-6-(5-phospho-D-ribosylamino)pyrimidin-4(3H)-one => 5-Amino-6-(5'-phosphoribosylamino)uracil. 2,5-Diamino-6-(5-phospho-D-ribosylamino)pyrimidin-4(3H)-one + H2O <=> 5-Amino-6-(5'-phosphoribosylamino)uracil + Ammonia (R03459, EC 3.5.4.26). Catalysed by diaminohydroxyphosphoribosylaminopyrimidine deaminase / 5-amino-6-(5-phosphoribosylamino)uracil reductase: ribG (BCG_1470).
3. 5-Amino-6-(5'-phosphoribosylamino)uracil => 5-Amino-6-(5'-phospho-D-ribitylamino)uracil. 5-Amino-6-(5'-phospho-D-ribitylamino)uracil + NADP+ <=> 5-Amino-6-(5'-phosphoribosylamino)uracil + NADPH + H+ (R03458, EC 1.1.1.193). Catalysed by diaminohydroxyphosphoribosylaminopyrimidine deaminase / 5-amino-6-(5-phosphoribosylamino)uracil reductase: ribG.
4. 5-Amino-6-(5'-phospho-D-ribitylamino)uracil => 5-Amino-6-(1-D-ribitylamino)uracil. Reaction R07280. No gene is listed for this step.
5. New starting compound: D-Ribulose 5-phosphate => L-3,4-Dihydroxybutan-2-one 4-phosphate. D-Ribulose 5-phosphate <=> L-3,4-Dihydroxybutan-2-one 4-phosphate + Formate (R07281, EC 4.1.99.12). Catalysed by 3,4-dihydroxy 2-butanone 4-phosphate synthase / GTP cyclohydrolase II: ribA2, ribA1.
6. 5-Amino-6-(1-D-ribitylamino)uracil + L-3,4-Dihydroxybutan-2-one 4-phosphate => 6,7-Dimethyl-8-(D-ribityl)lumazine. 5-Amino-6-(1-D-ribitylamino)uracil + L-3,4-Dihydroxybutan-2-one 4-phosphate <=> 6,7-Dimethyl-8-(D-ribityl)lumazine + 2 H2O + Orthophosphate (R04457, EC 2.5.1.78). Catalysed by 6,7-dimethyl-8-ribityllumazine synthase: ribH (BCG_1477).
7. 6,7-Dimethyl-8-(D-ribityl)lumazine => Riboflavin. 2 6,7-Dimethyl-8-(D-ribityl)lumazine <=> Riboflavin + 5-Amino-6-(1-D-ribitylamino)uracil (R00066, EC 2.5.1.9). Catalysed by riboflavin synthase: ribC (BCG_1473).
8. Riboflavin => FMN. ATP + Riboflavin <=> ADP + FMN (R00549, EC 2.7.1.26). Catalysed by riboflavin kinase / FMN adenylyltransferase: ribF (BCG_2804c).
9. FMN => FAD. ATP + FMN <=> Diphosphate + FAD (R00161, EC 2.7.7.2). Catalysed by riboflavin kinase / FMN adenylyltransferase: ribF.

[Further reactions]
  Reduced FMN => Dimethylbenzimidazole. Reduced FMN + Oxygen <=> Dimethylbenzimidazole + D-Erythrose 4-phosphate + H2O (R09083, EC 1.13.11.79). Catalysed by 5,6-dimethylbenzimidazole synthase: BCG_0346.

[Compounds on the reference map, across all species]
FAD; GTP; FMN; D-Ribulose 5-phosphate; Dimethylallyl diphosphate; Riboflavin; Ribitol; Reduced riboflavin; 5-Amino-6-(5'-phosphoribosylamino)uracil; 2,5-Diamino-6-(5-phospho-D-ribosylamino)pyrimidin-4(3H)-one; FADH2; Prenol; Lumichrome; Reduced FMN; Dimethylbenzimidazole; 6,7-Dimethyl-8-(D-ribityl)lumazine; 5-Amino-6-(5'-phospho-D-ribitylamino)uracil; 5-Amino-6-(1-D-ribitylamino)uracil; 7-Hydroxy-6-methyl-8-ribityllumazine; L-3,4-Dihydroxybutan-2-one 4-phosphate; 2-Amino-5-formylamino-6-(5-phospho-D-ribosylamino)pyrimidin-4(3H)-one; 2,5-Diamino-6-(5-phospho-D-ribitylamino)pyrimidin-4(3H)-one; Dimethylallyl phosphate; Prenylated FMNH2

[Related pathways]
  Pentose phosphate pathway; Pentose and glucuronate interconversions; Purine metabolism; Porphyrin metabolism; Terpenoid backbone biosynthesis
